One subsystem of Generated by homology with MetaCyc database (JunGeng/Microbiota-D3), a genome-scale metabolic model of Bifidobacterium longum NCC2705: 4 reactions and 1 gene.

1. 3-oxo-cerotoyl-[acp] synthase, EC 2.3.1.41
   Lignoceroyl-ACPs + malonyl-CoA + H+ => 3-oxo-cerotoyl-ACPs + CO2 + CoA  (system)
   Genes: NP_696693.1

2. 3-oxocerotoyl-[acp] reductase, EC 1.1.1.100
   3-oxo-cerotoyl-ACPs + NADPH + H+ => NADP+ + R-3-hydroxycerotoyl-ACPs  (system)
   Genes: NP_696693.1

3. (R)-3-hydroxycerotyl-[acp] dehydratase, EC 4.2.1.59
   R-3-hydroxycerotoyl-ACPs => Trans-D2-hexacos-2-enoyl-ACPs + H2O  (system)
   Genes: NP_696693.1

4. a trans-hexacos-2-enoyl-[acp] reductase, EC 1.3.1.9
   NADH + H+ + Trans-D2-hexacos-2-enoyl-ACPs => Cerotoyl-ACPs + NAD+  (system)
   Genes: NP_696693.1

Subsystem: superpathway of mycolate biosynthesis